Sphingoglycolipid metabolism in Saccharomyces cerevisiae S288C (part 1 of 2)
Subsystem of TFA model of The Consensus Genome-Scale Metabolic Model of Yeast (SchubertP/DeleteriousGenes), a genome-scale metabolic model of Saccharomyces cerevisiae S288C. It holds 170 reactions and 6 genes.

1. IPC synthase (PI (1-16:0, 2-16:1) ceramide-1 (C24)), EC 2.-.-.-
   ceramide-1 (C24) [Golgi] + 1-phosphatidyl-1D-myo-inositol (1-16:0, 2-16:1) [Golgi membrane] → inositol-P-ceramide A (C24) [Golgi] + diglyceride (1-16:0, 2-16:1) [Golgi membrane]
   Genes: KEI1 and AUR1
   Evidence: PMID 18296751, 9092515

2. MIPC synthase, EC 2.-.-.-, 2.4.-.-
   GDP-alpha-D-mannose + inositol-P-ceramide A (C24) → GDP + H+ + mannosylinositol phosphorylceramide A (C24)  (Golgi)
   Genes: (CSG2 and CSH1) or (CSG2 and SUR1)
   Evidence: PMID 12954640, 18296751

3. inositolphosphotransferase (PI (1-16:0, 2-16:1) MIPC-A (C24)), EC 2.-.-.-
   mannosylinositol phosphorylceramide A (C24) [Golgi] + 1-phosphatidyl-1D-myo-inositol (1-16:0, 2-16:1) [Golgi membrane] → inositol phosphomannosylinositol phosphoceramide A (C24) [Golgi] + diglyceride (1-16:0, 2-16:1) [Golgi membrane]
   Genes: IPT1
   Evidence: PMID 18296751, 9368028

4. inositolphosphotransferase (PI (1-16:1, 2-16:1) MIPC-A (C24)), EC 2.-.-.-
   mannosylinositol phosphorylceramide A (C24) [Golgi] + 1-phosphatidyl-1D-myo-inositol (1-16:1, 2-16:1) [Golgi membrane] → inositol phosphomannosylinositol phosphoceramide A (C24) [Golgi] + diglyceride (1-16:1, 2-16:1) [Golgi membrane]
   Genes: IPT1
   Evidence: PMID 18296751, 9368028

5. inositolphosphotransferase (PI (1-18:0, 2-16:1) MIPC-A (C24)), EC 2.-.-.-
   mannosylinositol phosphorylceramide A (C24) [Golgi] + 1-phosphatidyl-1D-myo-inositol (1-18:0, 2-16:1) [Golgi membrane] → inositol phosphomannosylinositol phosphoceramide A (C24) [Golgi] + diglyceride (1-18:0, 2-16:1) [Golgi membrane]
   Genes: IPT1
   Evidence: PMID 18296751, 9368028

6. inositolphosphotransferase (PI (1-18:1, 2-16:1) MIPC-A (C24)), EC 2.-.-.-
   mannosylinositol phosphorylceramide A (C24) [Golgi] + 1-phosphatidyl-1D-myo-inositol (1-18:1, 2-16:1) [Golgi membrane] → inositol phosphomannosylinositol phosphoceramide A (C24) [Golgi] + diglyceride (1-18:1, 2-16:1) [Golgi membrane]
   Genes: IPT1
   Evidence: PMID 18296751, 9368028

7. inositolphosphotransferase (PI (1-16:0, 2-18:1) MIPC-A (C24)), EC 2.-.-.-
   mannosylinositol phosphorylceramide A (C24) [Golgi] + 1-phosphatidyl-1D-myo-inositol (1-16:0, 2-18:1) [Golgi membrane] → inositol phosphomannosylinositol phosphoceramide A (C24) [Golgi] + diglyceride (1-16:0, 2-18:1) [Golgi membrane]
   Genes: IPT1
   Evidence: PMID 18296751, 9368028

8. inositolphosphotransferase (PI (1-16:1, 2-18:1) MIPC-A (C24)), EC 2.-.-.-
   mannosylinositol phosphorylceramide A (C24) [Golgi] + 1-phosphatidyl-1D-myo-inositol (1-16:1, 2-18:1) [Golgi membrane] → inositol phosphomannosylinositol phosphoceramide A (C24) [Golgi] + diglyceride (1-16:1, 2-18:1) [Golgi membrane]
   Genes: IPT1
   Evidence: PMID 18296751, 9368028

9. inositolphosphotransferase (PI (1-18:0, 2-18:1) MIPC-A (C24)), EC 2.-.-.-
   mannosylinositol phosphorylceramide A (C24) [Golgi] + 1-phosphatidyl-1D-myo-inositol (1-18:0, 2-18:1) [Golgi membrane] → inositol phosphomannosylinositol phosphoceramide A (C24) [Golgi] + diglyceride (1-18:0, 2-18:1) [Golgi membrane]
   Genes: IPT1
   Evidence: PMID 18296751, 9368028

10. inositolphosphotransferase (PI (1-18:1, 2-18:1) MIPC-A (C24)), EC 2.-.-.-
   mannosylinositol phosphorylceramide A (C24) [Golgi] + 1-phosphatidyl-1D-myo-inositol (1-18:1, 2-18:1) [Golgi membrane] → inositol phosphomannosylinositol phosphoceramide A (C24) [Golgi] + diglyceride (1-18:1, 2-18:1) [Golgi membrane]
   Genes: IPT1
   Evidence: PMID 18296751, 9368028

11. IPC synthase (PI (1-16:1, 2-16:1) ceramide-1 (C24)), EC 2.-.-.-
   ceramide-1 (C24) [Golgi] + 1-phosphatidyl-1D-myo-inositol (1-16:1, 2-16:1) [Golgi membrane] → inositol-P-ceramide A (C24) [Golgi] + diglyceride (1-16:1, 2-16:1) [Golgi membrane]
   Genes: KEI1 and AUR1
   Evidence: PMID 18296751, 9092515

12. IPC synthase (PI (1-18:0, 2-16:1) ceramide-1 (C24)), EC 2.-.-.-
   ceramide-1 (C24) [Golgi] + 1-phosphatidyl-1D-myo-inositol (1-18:0, 2-16:1) [Golgi membrane] → inositol-P-ceramide A (C24) [Golgi] + diglyceride (1-18:0, 2-16:1) [Golgi membrane]
   Genes: KEI1 and AUR1
   Evidence: PMID 18296751, 9092515

13. IPC synthase (PI (1-18:1, 2-16:1) ceramide-1 (C24)), EC 2.-.-.-
   ceramide-1 (C24) [Golgi] + 1-phosphatidyl-1D-myo-inositol (1-18:1, 2-16:1) [Golgi membrane] → inositol-P-ceramide A (C24) [Golgi] + diglyceride (1-18:1, 2-16:1) [Golgi membrane]
   Genes: KEI1 and AUR1
   Evidence: PMID 18296751, 9092515

14. IPC synthase (PI (1-16:0, 2-18:1) ceramide-1 (C24)), EC 2.-.-.-
   ceramide-1 (C24) [Golgi] + 1-phosphatidyl-1D-myo-inositol (1-16:0, 2-18:1) [Golgi membrane] → inositol-P-ceramide A (C24) [Golgi] + diglyceride (1-16:0, 2-18:1) [Golgi membrane]
   Genes: KEI1 and AUR1
   Evidence: PMID 18296751, 9092515

15. IPC synthase (PI (1-16:1, 2-18:1) ceramide-1 (C24)), EC 2.-.-.-
   ceramide-1 (C24) [Golgi] + 1-phosphatidyl-1D-myo-inositol (1-16:1, 2-18:1) [Golgi membrane] → inositol-P-ceramide A (C24) [Golgi] + diglyceride (1-16:1, 2-18:1) [Golgi membrane]
   Genes: KEI1 and AUR1
   Evidence: PMID 18296751, 9092515

16. IPC synthase (PI (1-18:0, 2-18:1) ceramide-1 (C24)), EC 2.-.-.-
   ceramide-1 (C24) [Golgi] + 1-phosphatidyl-1D-myo-inositol (1-18:0, 2-18:1) [Golgi membrane] → inositol-P-ceramide A (C24) [Golgi] + diglyceride (1-18:0, 2-18:1) [Golgi membrane]
   Genes: KEI1 and AUR1
   Evidence: PMID 18296751, 9092515

17. IPC synthase (PI (1-18:1, 2-18:1) ceramide-1 (C24)), EC 2.-.-.-
   ceramide-1 (C24) [Golgi] + 1-phosphatidyl-1D-myo-inositol (1-18:1, 2-18:1) [Golgi membrane] → inositol-P-ceramide A (C24) [Golgi] + diglyceride (1-18:1, 2-18:1) [Golgi membrane]
   Genes: KEI1 and AUR1
   Evidence: PMID 18296751, 9092515

18. IPC synthase (PI (1-16:0, 2-16:1) ceramide-1 (C26)), EC 2.-.-.-
   ceramide-1 (C26) [Golgi] + 1-phosphatidyl-1D-myo-inositol (1-16:0, 2-16:1) [Golgi membrane] → inositol-P-ceramide A (C26) [Golgi] + diglyceride (1-16:0, 2-16:1) [Golgi membrane]
   Genes: KEI1 and AUR1
   Evidence: PMID 18296751, 9092515

19. MIPC synthase, EC 2.-.-.-, 2.4.-.-
   GDP-alpha-D-mannose + inositol-P-ceramide A (C26) → GDP + H+ + mannosylinositol phosphorylceramide A (C26)  (Golgi)
   Genes: (CSG2 and CSH1) or (CSG2 and SUR1)
   Evidence: PMID 12954640, 18296751

20. inositolphosphotransferase (PI (1-16:0, 2-16:1) MIPC-A (C26)), EC 2.-.-.-
   mannosylinositol phosphorylceramide A (C26) [Golgi] + 1-phosphatidyl-1D-myo-inositol (1-16:0, 2-16:1) [Golgi membrane] → inositol phosphomannosylinositol phosphoceramide A (C26) [Golgi] + diglyceride (1-16:0, 2-16:1) [Golgi membrane]
   Genes: IPT1
   Evidence: PMID 18296751, 9368028

21. inositolphosphotransferase (PI (1-16:1, 2-16:1) MIPC-A (C26)), EC 2.-.-.-
   mannosylinositol phosphorylceramide A (C26) [Golgi] + 1-phosphatidyl-1D-myo-inositol (1-16:1, 2-16:1) [Golgi membrane] → inositol phosphomannosylinositol phosphoceramide A (C26) [Golgi] + diglyceride (1-16:1, 2-16:1) [Golgi membrane]
   Genes: IPT1
   Evidence: PMID 18296751, 9368028

22. inositolphosphotransferase (PI (1-18:0, 2-16:1) MIPC-A (C26)), EC 2.-.-.-
   mannosylinositol phosphorylceramide A (C26) [Golgi] + 1-phosphatidyl-1D-myo-inositol (1-18:0, 2-16:1) [Golgi membrane] → inositol phosphomannosylinositol phosphoceramide A (C26) [Golgi] + diglyceride (1-18:0, 2-16:1) [Golgi membrane]
   Genes: IPT1
   Evidence: PMID 18296751, 9368028

23. inositolphosphotransferase (PI (1-18:1, 2-16:1) MIPC-A (C26)), EC 2.-.-.-
   mannosylinositol phosphorylceramide A (C26) [Golgi] + 1-phosphatidyl-1D-myo-inositol (1-18:1, 2-16:1) [Golgi membrane] → inositol phosphomannosylinositol phosphoceramide A (C26) [Golgi] + diglyceride (1-18:1, 2-16:1) [Golgi membrane]
   Genes: IPT1
   Evidence: PMID 18296751, 9368028

24. inositolphosphotransferase (PI (1-16:0, 2-18:1) MIPC-A (C26)), EC 2.-.-.-
   mannosylinositol phosphorylceramide A (C26) [Golgi] + 1-phosphatidyl-1D-myo-inositol (1-16:0, 2-18:1) [Golgi membrane] → inositol phosphomannosylinositol phosphoceramide A (C26) [Golgi] + diglyceride (1-16:0, 2-18:1) [Golgi membrane]
   Genes: IPT1
   Evidence: PMID 18296751, 9368028

25. inositolphosphotransferase (PI (1-16:1, 2-18:1) MIPC-A (C26)), EC 2.-.-.-
   mannosylinositol phosphorylceramide A (C26) [Golgi] + 1-phosphatidyl-1D-myo-inositol (1-16:1, 2-18:1) [Golgi membrane] → inositol phosphomannosylinositol phosphoceramide A (C26) [Golgi] + diglyceride (1-16:1, 2-18:1) [Golgi membrane]
   Genes: IPT1
   Evidence: PMID 18296751, 9368028

26. inositolphosphotransferase (PI (1-18:0, 2-18:1) MIPC-A (C26)), EC 2.-.-.-
   mannosylinositol phosphorylceramide A (C26) [Golgi] + 1-phosphatidyl-1D-myo-inositol (1-18:0, 2-18:1) [Golgi membrane] → inositol phosphomannosylinositol phosphoceramide A (C26) [Golgi] + diglyceride (1-18:0, 2-18:1) [Golgi membrane]
   Genes: IPT1
   Evidence: PMID 18296751, 9368028

27. inositolphosphotransferase (PI (1-18:1, 2-18:1) MIPC-A (C26)), EC 2.-.-.-
   mannosylinositol phosphorylceramide A (C26) [Golgi] + 1-phosphatidyl-1D-myo-inositol (1-18:1, 2-18:1) [Golgi membrane] → inositol phosphomannosylinositol phosphoceramide A (C26) [Golgi] + diglyceride (1-18:1, 2-18:1) [Golgi membrane]
   Genes: IPT1
   Evidence: PMID 18296751, 9368028

28. IPC synthase (PI (1-16:1, 2-16:1) ceramide-1 (C26)), EC 2.-.-.-
   ceramide-1 (C26) [Golgi] + 1-phosphatidyl-1D-myo-inositol (1-16:1, 2-16:1) [Golgi membrane] → inositol-P-ceramide A (C26) [Golgi] + diglyceride (1-16:1, 2-16:1) [Golgi membrane]
   Genes: KEI1 and AUR1
   Evidence: PMID 18296751, 9092515

29. IPC synthase (PI (1-18:0, 2-16:1) ceramide-1 (C26)), EC 2.-.-.-
   ceramide-1 (C26) [Golgi] + 1-phosphatidyl-1D-myo-inositol (1-18:0, 2-16:1) [Golgi membrane] → inositol-P-ceramide A (C26) [Golgi] + diglyceride (1-18:0, 2-16:1) [Golgi membrane]
   Genes: KEI1 and AUR1
   Evidence: PMID 18296751, 9092515

30. IPC synthase (PI (1-18:1, 2-16:1) ceramide-1 (C26)), EC 2.-.-.-
   ceramide-1 (C26) [Golgi] + 1-phosphatidyl-1D-myo-inositol (1-18:1, 2-16:1) [Golgi membrane] → inositol-P-ceramide A (C26) [Golgi] + diglyceride (1-18:1, 2-16:1) [Golgi membrane]
   Genes: KEI1 and AUR1
   Evidence: PMID 18296751, 9092515

31. IPC synthase (PI (1-16:0, 2-18:1) ceramide-1 (C26)), EC 2.-.-.-
   ceramide-1 (C26) [Golgi] + 1-phosphatidyl-1D-myo-inositol (1-16:0, 2-18:1) [Golgi membrane] → inositol-P-ceramide A (C26) [Golgi] + diglyceride (1-16:0, 2-18:1) [Golgi membrane]
   Genes: KEI1 and AUR1
   Evidence: PMID 18296751, 9092515

32. IPC synthase (PI (1-16:1, 2-18:1) ceramide-1 (C26)), EC 2.-.-.-
   ceramide-1 (C26) [Golgi] + 1-phosphatidyl-1D-myo-inositol (1-16:1, 2-18:1) [Golgi membrane] → inositol-P-ceramide A (C26) [Golgi] + diglyceride (1-16:1, 2-18:1) [Golgi membrane]
   Genes: KEI1 and AUR1
   Evidence: PMID 18296751, 9092515

33. IPC synthase (PI (1-18:0, 2-18:1) ceramide-1 (C26)), EC 2.-.-.-
   ceramide-1 (C26) [Golgi] + 1-phosphatidyl-1D-myo-inositol (1-18:0, 2-18:1) [Golgi membrane] → inositol-P-ceramide A (C26) [Golgi] + diglyceride (1-18:0, 2-18:1) [Golgi membrane]
   Genes: KEI1 and AUR1
   Evidence: PMID 18296751, 9092515

34. IPC synthase (PI (1-18:1, 2-18:1) ceramide-1 (C26)), EC 2.-.-.-
   ceramide-1 (C26) [Golgi] + 1-phosphatidyl-1D-myo-inositol (1-18:1, 2-18:1) [Golgi membrane] → inositol-P-ceramide A (C26) [Golgi] + diglyceride (1-18:1, 2-18:1) [Golgi membrane]
   Genes: KEI1 and AUR1
   Evidence: PMID 18296751, 9092515

35. IPC synthase (PI (1-16:0, 2-16:1) ceramide-2' (C24)), EC 2.-.-.-
   ceramide-2' (C24) [Golgi] + 1-phosphatidyl-1D-myo-inositol (1-16:0, 2-16:1) [Golgi membrane] → inositol-P-ceramide B' (C24) [Golgi] + diglyceride (1-16:0, 2-16:1) [Golgi membrane]
   Genes: KEI1 and AUR1
   Evidence: PMID 18296751, 9092515

36. MIPC synthase, EC 2.-.-.-, 2.4.-.-
   GDP-alpha-D-mannose + inositol-P-ceramide B' (C24) → GDP + H+ + mannosylinositol phosphorylceramide B' (C24)  (Golgi)
   Genes: (CSG2 and CSH1) or (CSG2 and SUR1)
   Evidence: PMID 12954640, 18296751

37. inositolphosphotransferase (PI (1-16:0, 2-16:1) MIPC-B' (C24)), EC 2.-.-.-
   mannosylinositol phosphorylceramide B' (C24) [Golgi] + 1-phosphatidyl-1D-myo-inositol (1-16:0, 2-16:1) [Golgi membrane] → inositol phosphomannosylinositol phosphoceramide B' (C24) [Golgi] + diglyceride (1-16:0, 2-16:1) [Golgi membrane]
   Genes: IPT1
   Evidence: PMID 18296751, 9368028

38. inositolphosphotransferase (PI (1-16:1, 2-16:1) MIPC-B' (C24)), EC 2.-.-.-
   mannosylinositol phosphorylceramide B' (C24) [Golgi] + 1-phosphatidyl-1D-myo-inositol (1-16:1, 2-16:1) [Golgi membrane] → inositol phosphomannosylinositol phosphoceramide B' (C24) [Golgi] + diglyceride (1-16:1, 2-16:1) [Golgi membrane]
   Genes: IPT1
   Evidence: PMID 18296751, 9368028

39. inositolphosphotransferase (PI (1-18:0, 2-16:1) MIPC-B' (C24)), EC 2.-.-.-
   mannosylinositol phosphorylceramide B' (C24) [Golgi] + 1-phosphatidyl-1D-myo-inositol (1-18:0, 2-16:1) [Golgi membrane] → inositol phosphomannosylinositol phosphoceramide B' (C24) [Golgi] + diglyceride (1-18:0, 2-16:1) [Golgi membrane]
   Genes: IPT1
   Evidence: PMID 18296751, 9368028

40. inositolphosphotransferase (PI (1-18:1, 2-16:1) MIPC-B' (C24)), EC 2.-.-.-
   mannosylinositol phosphorylceramide B' (C24) [Golgi] + 1-phosphatidyl-1D-myo-inositol (1-18:1, 2-16:1) [Golgi membrane] → inositol phosphomannosylinositol phosphoceramide B' (C24) [Golgi] + diglyceride (1-18:1, 2-16:1) [Golgi membrane]
   Genes: IPT1
   Evidence: PMID 18296751, 9368028

41. inositolphosphotransferase (PI (1-16:0, 2-18:1) MIPC-B' (C24)), EC 2.-.-.-
   mannosylinositol phosphorylceramide B' (C24) [Golgi] + 1-phosphatidyl-1D-myo-inositol (1-16:0, 2-18:1) [Golgi membrane] → inositol phosphomannosylinositol phosphoceramide B' (C24) [Golgi] + diglyceride (1-16:0, 2-18:1) [Golgi membrane]
   Genes: IPT1
   Evidence: PMID 18296751, 9368028

42. inositolphosphotransferase (PI (1-16:1, 2-18:1) MIPC-B' (C24)), EC 2.-.-.-
   mannosylinositol phosphorylceramide B' (C24) [Golgi] + 1-phosphatidyl-1D-myo-inositol (1-16:1, 2-18:1) [Golgi membrane] → inositol phosphomannosylinositol phosphoceramide B' (C24) [Golgi] + diglyceride (1-16:1, 2-18:1) [Golgi membrane]
   Genes: IPT1
   Evidence: PMID 18296751, 9368028

43. inositolphosphotransferase (PI (1-18:0, 2-18:1) MIPC-B' (C24)), EC 2.-.-.-
   mannosylinositol phosphorylceramide B' (C24) [Golgi] + 1-phosphatidyl-1D-myo-inositol (1-18:0, 2-18:1) [Golgi membrane] → inositol phosphomannosylinositol phosphoceramide B' (C24) [Golgi] + diglyceride (1-18:0, 2-18:1) [Golgi membrane]
   Genes: IPT1
   Evidence: PMID 18296751, 9368028

44. inositolphosphotransferase (PI (1-18:1, 2-18:1) MIPC-B' (C24)), EC 2.-.-.-
   mannosylinositol phosphorylceramide B' (C24) [Golgi] + 1-phosphatidyl-1D-myo-inositol (1-18:1, 2-18:1) [Golgi membrane] → inositol phosphomannosylinositol phosphoceramide B' (C24) [Golgi] + diglyceride (1-18:1, 2-18:1) [Golgi membrane]
   Genes: IPT1
   Evidence: PMID 18296751, 9368028

45. IPC synthase (PI (1-16:1, 2-16:1) ceramide-2' (C24)), EC 2.-.-.-
   ceramide-2' (C24) [Golgi] + 1-phosphatidyl-1D-myo-inositol (1-16:1, 2-16:1) [Golgi membrane] → inositol-P-ceramide B' (C24) [Golgi] + diglyceride (1-16:1, 2-16:1) [Golgi membrane]
   Genes: KEI1 and AUR1
   Evidence: PMID 18296751, 9092515

46. IPC synthase (PI (1-18:0, 2-16:1) ceramide-2' (C24)), EC 2.-.-.-
   ceramide-2' (C24) [Golgi] + 1-phosphatidyl-1D-myo-inositol (1-18:0, 2-16:1) [Golgi membrane] → inositol-P-ceramide B' (C24) [Golgi] + diglyceride (1-18:0, 2-16:1) [Golgi membrane]
   Genes: KEI1 and AUR1
   Evidence: PMID 18296751, 9092515

47. IPC synthase (PI (1-18:1, 2-16:1) ceramide-2' (C24)), EC 2.-.-.-
   ceramide-2' (C24) [Golgi] + 1-phosphatidyl-1D-myo-inositol (1-18:1, 2-16:1) [Golgi membrane] → inositol-P-ceramide B' (C24) [Golgi] + diglyceride (1-18:1, 2-16:1) [Golgi membrane]
   Genes: KEI1 and AUR1
   Evidence: PMID 18296751, 9092515

48. IPC synthase (PI (1-16:0, 2-18:1) ceramide-2' (C24)), EC 2.-.-.-
   ceramide-2' (C24) [Golgi] + 1-phosphatidyl-1D-myo-inositol (1-16:0, 2-18:1) [Golgi membrane] → inositol-P-ceramide B' (C24) [Golgi] + diglyceride (1-16:0, 2-18:1) [Golgi membrane]
   Genes: KEI1 and AUR1
   Evidence: PMID 18296751, 9092515

49. IPC synthase (PI (1-16:1, 2-18:1) ceramide-2' (C24)), EC 2.-.-.-
   ceramide-2' (C24) [Golgi] + 1-phosphatidyl-1D-myo-inositol (1-16:1, 2-18:1) [Golgi membrane] → inositol-P-ceramide B' (C24) [Golgi] + diglyceride (1-16:1, 2-18:1) [Golgi membrane]
   Genes: KEI1 and AUR1
   Evidence: PMID 18296751, 9092515

50. IPC synthase (PI (1-18:0, 2-18:1) ceramide-2' (C24)), EC 2.-.-.-
   ceramide-2' (C24) [Golgi] + 1-phosphatidyl-1D-myo-inositol (1-18:0, 2-18:1) [Golgi membrane] → inositol-P-ceramide B' (C24) [Golgi] + diglyceride (1-18:0, 2-18:1) [Golgi membrane]
   Genes: KEI1 and AUR1
   Evidence: PMID 18296751, 9092515

51. IPC synthase (PI (1-18:1, 2-18:1) ceramide-2' (C24)), EC 2.-.-.-
   ceramide-2' (C24) [Golgi] + 1-phosphatidyl-1D-myo-inositol (1-18:1, 2-18:1) [Golgi membrane] → inositol-P-ceramide B' (C24) [Golgi] + diglyceride (1-18:1, 2-18:1) [Golgi membrane]
   Genes: KEI1 and AUR1
   Evidence: PMID 18296751, 9092515

52. IPC synthase (PI (1-16:0, 2-16:1) ceramide-2' (C26)), EC 2.-.-.-
   ceramide-2' (C26) [Golgi] + 1-phosphatidyl-1D-myo-inositol (1-16:0, 2-16:1) [Golgi membrane] → inositol-P-ceramide B' (C26) [Golgi] + diglyceride (1-16:0, 2-16:1) [Golgi membrane]
   Genes: KEI1 and AUR1
   Evidence: PMID 18296751, 9092515

53. MIPC synthase, EC 2.-.-.-, 2.4.-.-
   GDP-alpha-D-mannose + inositol-P-ceramide B' (C26) → GDP + H+ + mannosylinositol phosphorylceramide B' (C26)  (Golgi)
   Genes: (CSG2 and CSH1) or (CSG2 and SUR1)
   Evidence: PMID 12954640, 18296751

54. inositolphosphotransferase (PI (1-16:0, 2-16:1) MIPC-B' (C26)), EC 2.-.-.-
   mannosylinositol phosphorylceramide B' (C26) [Golgi] + 1-phosphatidyl-1D-myo-inositol (1-16:0, 2-16:1) [Golgi membrane] → inositol phosphomannosylinositol phosphoceramide B' (C26) [Golgi] + diglyceride (1-16:0, 2-16:1) [Golgi membrane]
   Genes: IPT1
   Evidence: PMID 18296751, 9368028

55. inositolphosphotransferase (PI (1-16:1, 2-16:1) MIPC-B' (C26)), EC 2.-.-.-
   mannosylinositol phosphorylceramide B' (C26) [Golgi] + 1-phosphatidyl-1D-myo-inositol (1-16:1, 2-16:1) [Golgi membrane] → inositol phosphomannosylinositol phosphoceramide B' (C26) [Golgi] + diglyceride (1-16:1, 2-16:1) [Golgi membrane]
   Genes: IPT1
   Evidence: PMID 18296751, 9368028

56. inositolphosphotransferase (PI (1-18:0, 2-16:1) MIPC-B' (C26)), EC 2.-.-.-
   mannosylinositol phosphorylceramide B' (C26) [Golgi] + 1-phosphatidyl-1D-myo-inositol (1-18:0, 2-16:1) [Golgi membrane] → inositol phosphomannosylinositol phosphoceramide B' (C26) [Golgi] + diglyceride (1-18:0, 2-16:1) [Golgi membrane]
   Genes: IPT1
   Evidence: PMID 18296751, 9368028

57. inositolphosphotransferase (PI (1-18:1, 2-16:1) MIPC-B' (C26)), EC 2.-.-.-
   mannosylinositol phosphorylceramide B' (C26) [Golgi] + 1-phosphatidyl-1D-myo-inositol (1-18:1, 2-16:1) [Golgi membrane] → inositol phosphomannosylinositol phosphoceramide B' (C26) [Golgi] + diglyceride (1-18:1, 2-16:1) [Golgi membrane]
   Genes: IPT1
   Evidence: PMID 18296751, 9368028

58. inositolphosphotransferase (PI (1-16:0, 2-18:1) MIPC-B' (C26)), EC 2.-.-.-
   mannosylinositol phosphorylceramide B' (C26) [Golgi] + 1-phosphatidyl-1D-myo-inositol (1-16:0, 2-18:1) [Golgi membrane] → inositol phosphomannosylinositol phosphoceramide B' (C26) [Golgi] + diglyceride (1-16:0, 2-18:1) [Golgi membrane]
   Genes: IPT1
   Evidence: PMID 18296751, 9368028

59. inositolphosphotransferase (PI (1-16:1, 2-18:1) MIPC-B' (C26)), EC 2.-.-.-
   mannosylinositol phosphorylceramide B' (C26) [Golgi] + 1-phosphatidyl-1D-myo-inositol (1-16:1, 2-18:1) [Golgi membrane] → inositol phosphomannosylinositol phosphoceramide B' (C26) [Golgi] + diglyceride (1-16:1, 2-18:1) [Golgi membrane]
   Genes: IPT1
   Evidence: PMID 18296751, 9368028

60. inositolphosphotransferase (PI (1-18:0, 2-18:1) MIPC-B' (C26)), EC 2.-.-.-
   mannosylinositol phosphorylceramide B' (C26) [Golgi] + 1-phosphatidyl-1D-myo-inositol (1-18:0, 2-18:1) [Golgi membrane] → inositol phosphomannosylinositol phosphoceramide B' (C26) [Golgi] + diglyceride (1-18:0, 2-18:1) [Golgi membrane]
   Genes: IPT1
   Evidence: PMID 18296751, 9368028

61. inositolphosphotransferase (PI (1-18:1, 2-18:1) MIPC-B' (C26)), EC 2.-.-.-
   mannosylinositol phosphorylceramide B' (C26) [Golgi] + 1-phosphatidyl-1D-myo-inositol (1-18:1, 2-18:1) [Golgi membrane] → inositol phosphomannosylinositol phosphoceramide B' (C26) [Golgi] + diglyceride (1-18:1, 2-18:1) [Golgi membrane]
   Genes: IPT1
   Evidence: PMID 18296751, 9368028

62. IPC synthase (PI (1-16:1, 2-16:1) ceramide-2' (C26)), EC 2.-.-.-
   ceramide-2' (C26) [Golgi] + 1-phosphatidyl-1D-myo-inositol (1-16:1, 2-16:1) [Golgi membrane] → inositol-P-ceramide B' (C26) [Golgi] + diglyceride (1-16:1, 2-16:1) [Golgi membrane]
   Genes: KEI1 and AUR1
   Evidence: PMID 18296751, 9092515

63. IPC synthase (PI (1-18:0, 2-16:1) ceramide-2' (C26)), EC 2.-.-.-
   ceramide-2' (C26) [Golgi] + 1-phosphatidyl-1D-myo-inositol (1-18:0, 2-16:1) [Golgi membrane] → inositol-P-ceramide B' (C26) [Golgi] + diglyceride (1-18:0, 2-16:1) [Golgi membrane]
   Genes: KEI1 and AUR1
   Evidence: PMID 18296751, 9092515

64. IPC synthase (PI (1-18:1, 2-16:1) ceramide-2' (C26)), EC 2.-.-.-
   ceramide-2' (C26) [Golgi] + 1-phosphatidyl-1D-myo-inositol (1-18:1, 2-16:1) [Golgi membrane] → inositol-P-ceramide B' (C26) [Golgi] + diglyceride (1-18:1, 2-16:1) [Golgi membrane]
   Genes: KEI1 and AUR1
   Evidence: PMID 18296751, 9092515

65. IPC synthase (PI (1-16:0, 2-18:1) ceramide-2' (C26)), EC 2.-.-.-
   ceramide-2' (C26) [Golgi] + 1-phosphatidyl-1D-myo-inositol (1-16:0, 2-18:1) [Golgi membrane] → inositol-P-ceramide B' (C26) [Golgi] + diglyceride (1-16:0, 2-18:1) [Golgi membrane]
   Genes: KEI1 and AUR1
   Evidence: PMID 18296751, 9092515

66. IPC synthase (PI (1-16:1, 2-18:1) ceramide-2' (C26)), EC 2.-.-.-
   ceramide-2' (C26) [Golgi] + 1-phosphatidyl-1D-myo-inositol (1-16:1, 2-18:1) [Golgi membrane] → inositol-P-ceramide B' (C26) [Golgi] + diglyceride (1-16:1, 2-18:1) [Golgi membrane]
   Genes: KEI1 and AUR1
   Evidence: PMID 18296751, 9092515

67. IPC synthase (PI (1-18:0, 2-18:1) ceramide-2' (C26)), EC 2.-.-.-
   ceramide-2' (C26) [Golgi] + 1-phosphatidyl-1D-myo-inositol (1-18:0, 2-18:1) [Golgi membrane] → inositol-P-ceramide B' (C26) [Golgi] + diglyceride (1-18:0, 2-18:1) [Golgi membrane]
   Genes: KEI1 and AUR1
   Evidence: PMID 18296751, 9092515

68. IPC synthase (PI (1-18:1, 2-18:1) ceramide-2' (C26)), EC 2.-.-.-
   ceramide-2' (C26) [Golgi] + 1-phosphatidyl-1D-myo-inositol (1-18:1, 2-18:1) [Golgi membrane] → inositol-P-ceramide B' (C26) [Golgi] + diglyceride (1-18:1, 2-18:1) [Golgi membrane]
   Genes: KEI1 and AUR1
   Evidence: PMID 18296751, 9092515

69. IPC synthase (PI (1-16:0, 2-16:1) ceramide-2 (C24)), EC 2.-.-.-
   ceramide-2 (C24) [Golgi] + 1-phosphatidyl-1D-myo-inositol (1-16:0, 2-16:1) [Golgi membrane] → inositol-P-ceramide B (C24) [Golgi] + diglyceride (1-16:0, 2-16:1) [Golgi membrane]
   Genes: KEI1 and AUR1
   Evidence: PMID 18296751, 9092515

70. MIPC synthase, EC 2.-.-.-, 2.4.-.-
   GDP-alpha-D-mannose + inositol-P-ceramide B (C24) → GDP + H+ + mannosylinositol phosphorylceramide B (C24)  (Golgi)
   Genes: (CSG2 and CSH1) or (CSG2 and SUR1)
   Evidence: PMID 12954640, 18296751

71. inositolphosphotransferase (PI (1-16:0, 2-16:1) MIPC-B (C24)), EC 2.-.-.-
   mannosylinositol phosphorylceramide B (C24) [Golgi] + 1-phosphatidyl-1D-myo-inositol (1-16:0, 2-16:1) [Golgi membrane] → inositol phosphomannosylinositol phosphoceramide B (C24) [Golgi] + diglyceride (1-16:0, 2-16:1) [Golgi membrane]
   Genes: IPT1
   Evidence: PMID 18296751, 9368028

72. inositolphosphotransferase (PI (1-16:1, 2-16:1) MIPC-B (C24)), EC 2.-.-.-
   mannosylinositol phosphorylceramide B (C24) [Golgi] + 1-phosphatidyl-1D-myo-inositol (1-16:1, 2-16:1) [Golgi membrane] → inositol phosphomannosylinositol phosphoceramide B (C24) [Golgi] + diglyceride (1-16:1, 2-16:1) [Golgi membrane]
   Genes: IPT1
   Evidence: PMID 18296751, 9368028

73. inositolphosphotransferase (PI (1-18:0, 2-16:1) MIPC-B (C24)), EC 2.-.-.-
   mannosylinositol phosphorylceramide B (C24) [Golgi] + 1-phosphatidyl-1D-myo-inositol (1-18:0, 2-16:1) [Golgi membrane] → inositol phosphomannosylinositol phosphoceramide B (C24) [Golgi] + diglyceride (1-18:0, 2-16:1) [Golgi membrane]
   Genes: IPT1
   Evidence: PMID 18296751, 9368028

74. inositolphosphotransferase (PI (1-18:1, 2-16:1) MIPC-B (C24)), EC 2.-.-.-
   mannosylinositol phosphorylceramide B (C24) [Golgi] + 1-phosphatidyl-1D-myo-inositol (1-18:1, 2-16:1) [Golgi membrane] → inositol phosphomannosylinositol phosphoceramide B (C24) [Golgi] + diglyceride (1-18:1, 2-16:1) [Golgi membrane]
   Genes: IPT1
   Evidence: PMID 18296751, 9368028

75. inositolphosphotransferase (PI (1-16:0, 2-18:1) MIPC-B (C24)), EC 2.-.-.-
   mannosylinositol phosphorylceramide B (C24) [Golgi] + 1-phosphatidyl-1D-myo-inositol (1-16:0, 2-18:1) [Golgi membrane] → inositol phosphomannosylinositol phosphoceramide B (C24) [Golgi] + diglyceride (1-16:0, 2-18:1) [Golgi membrane]
   Genes: IPT1
   Evidence: PMID 18296751, 9368028

76. inositolphosphotransferase (PI (1-16:1, 2-18:1) MIPC-B (C24)), EC 2.-.-.-
   mannosylinositol phosphorylceramide B (C24) [Golgi] + 1-phosphatidyl-1D-myo-inositol (1-16:1, 2-18:1) [Golgi membrane] → inositol phosphomannosylinositol phosphoceramide B (C24) [Golgi] + diglyceride (1-16:1, 2-18:1) [Golgi membrane]
   Genes: IPT1
   Evidence: PMID 18296751, 9368028

77. inositolphosphotransferase (PI (1-18:0, 2-18:1) MIPC-B (C24)), EC 2.-.-.-
   mannosylinositol phosphorylceramide B (C24) [Golgi] + 1-phosphatidyl-1D-myo-inositol (1-18:0, 2-18:1) [Golgi membrane] → inositol phosphomannosylinositol phosphoceramide B (C24) [Golgi] + diglyceride (1-18:0, 2-18:1) [Golgi membrane]
   Genes: IPT1
   Evidence: PMID 18296751, 9368028

78. inositolphosphotransferase (PI (1-18:1, 2-18:1) MIPC-B (C24)), EC 2.-.-.-
   mannosylinositol phosphorylceramide B (C24) [Golgi] + 1-phosphatidyl-1D-myo-inositol (1-18:1, 2-18:1) [Golgi membrane] → inositol phosphomannosylinositol phosphoceramide B (C24) [Golgi] + diglyceride (1-18:1, 2-18:1) [Golgi membrane]
   Genes: IPT1
   Evidence: PMID 18296751, 9368028

79. IPC synthase (PI (1-16:1, 2-16:1) ceramide-2 (C24)), EC 2.-.-.-
   ceramide-2 (C24) [Golgi] + 1-phosphatidyl-1D-myo-inositol (1-16:1, 2-16:1) [Golgi membrane] → inositol-P-ceramide B (C24) [Golgi] + diglyceride (1-16:1, 2-16:1) [Golgi membrane]
   Genes: KEI1 and AUR1
   Evidence: PMID 18296751, 9092515

80. IPC synthase (PI (1-18:0, 2-16:1) ceramide-2 (C24)), EC 2.-.-.-
   ceramide-2 (C24) [Golgi] + 1-phosphatidyl-1D-myo-inositol (1-18:0, 2-16:1) [Golgi membrane] → inositol-P-ceramide B (C24) [Golgi] + diglyceride (1-18:0, 2-16:1) [Golgi membrane]
   Genes: KEI1 and AUR1
   Evidence: PMID 18296751, 9092515

81. IPC synthase (PI (1-18:1, 2-16:1) ceramide-2 (C24)), EC 2.-.-.-
   ceramide-2 (C24) [Golgi] + 1-phosphatidyl-1D-myo-inositol (1-18:1, 2-16:1) [Golgi membrane] → inositol-P-ceramide B (C24) [Golgi] + diglyceride (1-18:1, 2-16:1) [Golgi membrane]
   Genes: KEI1 and AUR1
   Evidence: PMID 18296751, 9092515

82. IPC synthase (PI (1-16:0, 2-18:1) ceramide-2 (C24)), EC 2.-.-.-
   ceramide-2 (C24) [Golgi] + 1-phosphatidyl-1D-myo-inositol (1-16:0, 2-18:1) [Golgi membrane] → inositol-P-ceramide B (C24) [Golgi] + diglyceride (1-16:0, 2-18:1) [Golgi membrane]
   Genes: KEI1 and AUR1
   Evidence: PMID 18296751, 9092515

83. IPC synthase (PI (1-16:1, 2-18:1) ceramide-2 (C24)), EC 2.-.-.-
   ceramide-2 (C24) [Golgi] + 1-phosphatidyl-1D-myo-inositol (1-16:1, 2-18:1) [Golgi membrane] → inositol-P-ceramide B (C24) [Golgi] + diglyceride (1-16:1, 2-18:1) [Golgi membrane]
   Genes: KEI1 and AUR1
   Evidence: PMID 18296751, 9092515

84. IPC synthase (PI (1-18:0, 2-18:1) ceramide-2 (C24)), EC 2.-.-.-
   ceramide-2 (C24) [Golgi] + 1-phosphatidyl-1D-myo-inositol (1-18:0, 2-18:1) [Golgi membrane] → inositol-P-ceramide B (C24) [Golgi] + diglyceride (1-18:0, 2-18:1) [Golgi membrane]
   Genes: KEI1 and AUR1
   Evidence: PMID 18296751, 9092515

85. IPC synthase (PI (1-18:1, 2-18:1) ceramide-2 (C24)), EC 2.-.-.-
   ceramide-2 (C24) [Golgi] + 1-phosphatidyl-1D-myo-inositol (1-18:1, 2-18:1) [Golgi membrane] → inositol-P-ceramide B (C24) [Golgi] + diglyceride (1-18:1, 2-18:1) [Golgi membrane]
   Genes: KEI1 and AUR1
   Evidence: PMID 18296751, 9092515